Pathway: Oxidative phosphorylation - Polaribacter sp. MED152
KEGG pathway pom00190
Organism: Polaribacter sp. MED152 (Prokaryotes > Bacteria > Bacteroidota > Polaribacter)
Projected from a reference pathway through KEGG orthologs, so not all of it need apply to this organism.
Class: Metabolism > Energy metabolism

Reactions:
  Succinate + Quinone => Fumarate + Hydroquinone. Quinone + Succinate <=> Hydroquinone + Fumarate (R02164, EC 1.3.5.1). Catalysed by succinate dehydrogenase flavoprotein subunit: sdhA (MED152_08110); succinate dehydrogenase iron-sulfur subunit: sdhB (MED152_08115); succinate dehydrogenase cytochrome b subunit: sdhC (MED152_08105).

Other genes on the map:
  ndh (MED152_12814): FAD-dependent NADH dehydrogenase [K03885; EC 1.6.5.9]
  MED152_06780: cytochrome oxidase assembly factor [K02257; EC 2.5.1.141]
  MED152_06765: hypothetical protein [K02277; EC 7.1.1.9]
  coxP (MED152_06770): cytochrome c oxidase subunit III [K02276; EC 7.1.1.9]
  coxO (MED152_06775): cytochrome c oxidase subunit III [K02276; EC 7.1.1.9]
  MED152_10280: cytochrome c oxidase, subunit I [K02274; EC 7.1.1.9]
  ctaC (MED152_10275): cytochrome c oxidase, subunit II [K02275; EC 7.1.1.9]
  ctaA (MED152_06660): cytochrome oxidase assembly protein [K02259; EC 1.17.99.9]
  MED152_03190: cytochrome cbb3 oxidase subunit I/III [K15862; EC 7.1.1.9]
  MED152_03185: hypothetical protein [K00407]
  MED152_03180: cytochrome c [K00406]
  atpA (MED152_08345): ATP synthase F1, alpha subunit [K02111; EC 7.1.2.2, 7.2.2.1]
  atpD (MED152_10790): ATP synthase F1, beta subunit [K02112; EC 7.1.2.2, 7.2.2.1]
  atpG (MED152_08340): ATP synthase F1, gamma subunit [K02115]
  atpH (MED152_08350): ATP synthase F1, delta subunit [K02113]
  MED152_10795: ATP synthase, delta/epsilon subunit [K02114]
  atpB (MED152_08365): ATP synthase, A subunit [K02108]
  atpF (MED152_08355): ATP synthase, B subunit [K02109]
  atpE (MED152_08360): ATP synthase, C subunit [K02110]
  ppa (MED152_11929): inorganic pyrophosphatase [K01507; EC 3.6.1.1]
  MED152_00305: polyphosphate kinase 2 [K22468; EC 2.7.4.34]
  MED152_00300: polyphosphate kinase 2 [K22468; EC 2.7.4.34]

Modules complete in this genome:
  Cytochrome c oxidase, cbb3-type (M00156)
  Cytochrome c oxidase, prokaryotes (M00155)
  F-type ATPase, prokaryotes and chloroplasts (M00157)
